One subsystem of 1408268.58 (emmamglass/PATHGENN), a genome-scale metabolic model of Corynebacterium ulcerans FRC58: 8 reactions and 10 genes.
The model file names no subsystems; reactions are grouped by the subsystem or pathway that their identifiers have in BiGG, VMH, KEGG or MetaCyc, so a group may be only a fragment of its pathway.
Gene identifiers with a prefix, such as cuq:Cul210931_1285, appear to be sequence matches in KEGG and can belong to other species.

reaction | equation | compartment | EC | gene rule | PMID
4-epimerase | UDP-glucose ⇌ UDP-galactose | cytosol | 5.1.3.2 | cuq:Cul210931_1285 | -
UDP-D-galactopyranose furanomutase | UDP-galactose ⇌ UDP-D-galacto-1,4-furanose | cytosol | 5.4.99.9 | cul:CULC22_02202 | -
UDPglucose:alpha-D-galactose-1-phosphate uridylyltransferase | D-Galactose 1-phosphate + UDP-glucose ⇌ UDP-galactose + Glucose-1-phosphate | cytosol | 2.7.7.12 | slp:Slip_0518 or cue:CULC0102_0967 | -
Sucrose Alpha-Glucohydrolase | Sucrose + H2O ⇌ D-Fructose + ALPHA-D-GLUCOSE | cytosol | 3.2.1.10, 3.2.1.20, 3.2.1.26 | dco:SAMEA4475696_1400 or cuc:CULC809_00832 or cue:CULC0102_0063 | -
Stachyose Fructohydrolase | Stachyose + H2O ⇌ Manninotriose + D-Fructose | cytosol | 3.2.1.26 | cuc:CULC809_00832 | -
Raffinose Fructohydrolase | Melitose + H2O ⇌ Melibiose + D-Fructose | cytosol | 3.2.1.26 | cuc:CULC809_00832 | -
ATP:D-galactose 1-phosphotransferase | Galactose + ATP ⇌ ADP + H+ + D-Galactose 1-phosphate | cytosol | 2.7.1.6 | cuq:Cul210931_0859 or cuc:CULC809_01571 | -
ATP:D-tagatose-6-phosphate 1-phosphotransferase | D-Tagatose 6-phosphate + ATP ⇌ D-Tagatose 1,6-biphosphate + ADP + H+ | cytosol | 2.7.1.11, 2.7.1.144, 2.7.1.56 | cuc:CULC809_00926 | -

Subsystem: Galactose metabolism